# Cardiolipin Biosynthesis CL(22:6(4Z,7Z,10Z,13Z,16Z,19Z)/16:1(9Z)/16:1(9Z)/20:2(11Z,14Z)) (SMP0690156)

Organism: Rattus norvegicus
Category: Metabolite Pathway / Metabolic

## Description
Cardiolipin (CL) is an important component of the inner mitochondrial membrane where it constitutes about 20% of the total lipid composition. It is essential for the optimal function of numerous enzymes that are involved in mitochondrial energy metabolism (Wikipedia). Cardiolipin biosynthesis occurs mainly in the mitochondria, but there also exists an alternative synthesis route for CDP-diacylglycerol that takes place in the endoplasmic reticulum. This second route may supplement this pathway. All membrane-localized enzymes are coloured dark green in the image. First, dihydroxyacetone phosphate (or glycerone phosphate) from glycolysis is used by the cytosolic enzyme glycerol-3-phosphate dehydrogenase [NAD(+)] to synthesize sn-glycerol 3-phosphate. Second, the mitochondrial outer membrane enzyme glycerol-3-phosphate acyltransferase esterifies an acyl-group to the sn-1 position of sn-glycerol 3-phosphate to form 1-acyl-sn-glycerol 3-phosphate (lysophosphatidic acid or LPA). Third, the enzyme 1-acyl-sn-glycerol-3-phosphate acyltransferase converts LPA into phosphatidic acid (PA or 1,2-diacyl-sn-glycerol 3-phosphate) by esterifying an acyl-group to the sn-2 position of the glycerol backbone. PA is then transferred to the inner mitochondrial membrane to continue cardiolipin synthesis. Fourth, magnesium-dependent phosphatidate cytidylyltransferase catalyzes the conversion of PA into CDP-diacylglycerol. Fifth, CDP-diacylglycerol--glycerol-3-phosphate 3-phosphatidyltransferase synthesizes phosphatidylglycerophosphate (PGP). Sixth, phosphatidylglycerophosphatase and protein-tyrosine phosphatase dephosphorylates PGP to form phosphatidylglycerol (PG). Last, cardiolipin synthase catalyzes the synthesis of cardiolipin by transferring a phosphatidyl group from a second CDP-diacylglycerol to PG. It requires a divalent metal cation cofactor.

## References
PMID 15057822, PMID 22673903, PMID 15489334, PMID 15632090